# Metabolic pathways - Faecalibacterium wellingii (part 3 of 3)
KEGG pathway fah01100
Organism: Faecalibacterium wellingii (Prokaryotes > Bacteria > Clostridia > Faecalibacterium)
Projected from a reference pathway through KEGG orthologs, so not all of it need apply to this organism.
Only part of this genome's gene assignments is listed here.

Further reactions:
  D-Galacturonate <=> D-Tagaturonate (R01983, EC 5.3.1.12). Catalysed by glucuronate isomerase: uxaC.
  GTP <=> (8S)-3',8-Cyclo-7,8-dihydroguanosine 5'-triphosphate. GTP + S-Adenosyl-L-methionine + Reduced acceptor <=> (8S)-3',8-Cyclo-7,8-dihydroguanosine 5'-triphosphate + 5'-Deoxyadenosine + L-Methionine + Acceptor (R09394, EC 4.1.99.22). Catalysed by GTP 3',8-cyclase: moaA (MTP37_10940).
  (8S)-3',8-Cyclo-7,8-dihydroguanosine 5'-triphosphate <=> Precursor Z. (8S)-3',8-Cyclo-7,8-dihydroguanosine 5'-triphosphate + H2O <=> Precursor Z + Diphosphate (R11372, EC 4.6.1.17). Catalysed by cyclic pyranopterin monophosphate synthase: moaC (MTP37_10945).
  L-Serine <=> Pyruvate. L-Serine <=> Pyruvate + Ammonia (R00220, EC 4.3.1.17, 4.3.1.19). Catalysed by L-serine dehydratase: sdaAA (MTP37_12425), sdaAB (MTP37_12430); threonine dehydratase: ilvA.
  N6-(1,2-Dicarboxyethyl)-AMP <=> AMP. N6-(1,2-Dicarboxyethyl)-AMP <=> Fumarate + AMP (R01083, EC 4.3.2.2). Catalysed by adenylosuccinate lyase: purB.
  UMP <=> UDP. ATP + UMP <=> ADP + UDP (R00158, EC 2.7.4.22). Catalysed by uridylate kinase: pyrH (MTP37_08720).
  (S)-1-Pyrroline-5-carboxylate <=> L-Proline. L-Proline + NAD+ <=> (S)-1-Pyrroline-5-carboxylate + NADH + H+ (R01248, EC 1.5.1.2). Catalysed by pyrroline-5-carboxylate reductase: proC.
  Sedoheptulose 7-phosphate <=> D-glycero-alpha-D-manno-Heptose 7-phosphate (R09769, EC 5.3.1.28). Catalysed by D-sedoheptulose 7-phosphate isomerase: MTP37_04595.
  3-Phosphonooxypyruvate <=> O-Phospho-L-serine. O-Phospho-L-serine + 2-Oxoglutarate <=> 3-Phosphonooxypyruvate + L-Glutamate (R04173, EC 2.6.1.52). Catalysed by phosphoserine aminotransferase: serC.
  Phenylpyruvate <=> L-Phenylalanine. L-Phenylalanine + 2-Oxoglutarate <=> Phenylpyruvate + L-Glutamate (R00694, EC 2.6.1.9). Catalysed by histidinol-phosphate aminotransferase: hisC.
  Phosphatidate <=> CDP-diacylglycerol. CTP + Phosphatidate <=> Diphosphate + CDP-diacylglycerol (R01799, EC 2.7.7.41). Catalysed by phosphatidate cytidylyltransferase: MTP37_08735.
  Starch <=> D-Glucose 1-phosphate. Starch + Orthophosphate <=> Amylose + D-Glucose 1-phosphate (R02111, EC 2.4.1.1). Catalysed by 4-alpha-glucanotransferase: malQ (MTP37_08140), malQ (MTP37_10700), malQ (MTP37_12570).
  Malonyl-[acyl-carrier protein] + Hexadecanoyl-[acp] <=> 3-Oxostearoyl-[acp]. Hexadecanoyl-[acp] + Malonyl-[acyl-carrier protein] <=> 3-Oxostearoyl-[acp] + Acyl-carrier protein + CO2 (R07762, EC 2.3.1.179). Catalysed by 3-oxoacyl-[acyl-carrier-protein] synthase II: fabF.
  (3R)-3-Hydroxyoctadecanoyl-[acyl-carrier protein] <=> (2E)-Octadecenoyl-[acp]. (3R)-3-Hydroxyoctadecanoyl-[acyl-carrier protein] <=> (2E)-Octadecenoyl-[acp] + H2O (R07764, EC 2.3.1.-, 4.2.1.-). Catalysed by 3-hydroxyacyl-[acyl-carrier-protein] dehydratase: fabZ.
  Propanoyl-CoA <=> Propanoyl phosphate. Propanoyl-CoA + Orthophosphate <=> Propanoyl phosphate + CoA (R00921, EC 2.3.1.8). Catalysed by phosphate acetyltransferase: pta.
  L-Glutamate <=> L-Glutamine. L-Glutamine + H2O <=> L-Glutamate + Ammonia (R00256, EC 6.3.5.5). Catalysed by carbamoyl-phosphate synthase large subunit: carB.
  L-Glutamate <=> D-Glutamate (R00260, EC 5.1.1.3). Catalysed by glutamate racemase: murI (MTP37_10195).
  2-Oxoglutarate <=> L-Glutamate. 2 L-Glutamate + NADP+ <=> L-Glutamine + 2-Oxoglutarate + NADPH + H+ (R00114, EC 1.4.1.13). Catalysed by glutamate synthase (NADPH) large chain: gltB.
  Pyridoxine <=> Pyridoxine phosphate. ATP + Pyridoxine <=> ADP + Pyridoxine phosphate (R01909, EC 2.7.1.35). Catalysed by pyridoxine kinase: MTP37_04405.
  Ammonia <=> Hydroxylamine. Ammonia + NAD+ + H2O <=> Hydroxylamine + NADH + H+ (R00143, EC 1.7.99.1). Catalysed by hydroxylamine reductase: hcp (MTP37_07965).
  Acetyl phosphate <=> Acetate. Acetyl phosphate + H2O <=> Acetate + Orthophosphate (R00317, EC 3.6.1.7). Catalysed by acylphosphatase: MTP37_12910.
  Pyruvate <=> Acetyl-CoA. Acetyl-CoA + Formate <=> CoA + Pyruvate (R00212, EC 2.3.1.54). Catalysed by formate C-acetyltransferase: pflB (MTP37_11625).
  2-Methylpropanoyl-CoA <=> 2-Methylprop-2-enoyl-CoA. 2-Methylpropanoyl-CoA + Acceptor <=> 2-Methylprop-2-enoyl-CoA + Reduced acceptor (R02661, EC 1.3.8.1). Catalysed by butyryl-CoA dehydrogenase: MTP37_05720.
  Guanine <=> GMP. GMP + Diphosphate <=> Guanine + 5-Phospho-alpha-D-ribose 1-diphosphate (R01229, EC 2.4.2.8). Catalysed by hypoxanthine phosphoribosyltransferase: hpt (MTP37_09055).
  Xanthine <=> Xanthosine 5'-phosphate. Xanthosine 5'-phosphate + Diphosphate <=> Xanthine + 5-Phospho-alpha-D-ribose 1-diphosphate (R02142, EC 2.4.2.8). Catalysed by hypoxanthine phosphoribosyltransferase: hpt.
  Xanthosine <=> Xanthine. Xanthosine + Orthophosphate <=> Xanthine + alpha-D-Ribose 1-phosphate (R02297, EC 2.4.2.1). Catalysed by purine-nucleoside phosphorylase: deoD.
  dGTP <=> dGMP. dGTP + H2O <=> dGMP + Diphosphate (R01855, EC 3.6.1.-). Catalysed by XTP/dITP diphosphohydrolase: rdgB (MTP37_04280).
  dGTP <=> Deoxyguanosine. dGTP + H2O <=> Deoxyguanosine + Triphosphate (R01856, EC 3.1.5.1). Catalysed by dGTPase: MTP37_05750.
  Deoxyguanosine <=> Guanine. Deoxyguanosine + Orthophosphate <=> Guanine + 2-Deoxy-D-ribose 1-phosphate (R01969, EC 2.4.2.1). Catalysed by purine-nucleoside phosphorylase: deoD.
  GTP <=> dGTP. GTP + Formate <=> dGTP + CO2 + H2O (R11633, EC 1.1.98.6). Catalysed by ribonucleoside-triphosphate reductase (formate): nrdD (MTP37_12290).
  Tetrahydrofolate <=> 10-Formyltetrahydrofolate. L-Methionyl-tRNA + 10-Formyltetrahydrofolate <=> Tetrahydrofolate + N-Formylmethionyl-tRNA (R03940, EC 2.1.2.9). Catalysed by methionyl-tRNA formyltransferase: fmt (MTP37_07350).
  Tetrahydrofolate <=> 5,10-Methenyltetrahydrofolate. 5'-Phosphoribosylglycinamide + 5,10-Methenyltetrahydrofolate + H2O <=> 5'-Phosphoribosyl-N-formylglycinamide + Tetrahydrofolate (R04326, EC 2.1.2.2). Catalysed by phosphoribosylglycinamide formyltransferase 1: purN.
  Adenosine <=> Adenine. Adenosine + Orthophosphate <=> Adenine + alpha-D-Ribose 1-phosphate (R01561, EC 2.4.2.1). Catalysed by purine-nucleoside phosphorylase: deoD.
  Deoxyadenosine <=> Adenine. Deoxyadenosine + Orthophosphate <=> Adenine + 2-Deoxy-D-ribose 1-phosphate (R02557, EC 2.4.2.1). Catalysed by purine-nucleoside phosphorylase: deoD.
  ATP <=> dATP. ATP + Formate <=> dATP + CO2 + H2O (R11634, EC 1.1.98.6). Catalysed by ribonucleoside-triphosphate reductase (formate): nrdD.
  Hypoxanthine <=> Adenine. Adenine + H2O <=> Hypoxanthine + Ammonia (R01244, EC 3.5.4.2). Catalysed by adenine deaminase: ade (MTP37_09650).
  Hypoxanthine <=> Deoxyinosine. Deoxyinosine + Orthophosphate <=> Hypoxanthine + 2-Deoxy-D-ribose 1-phosphate (R02748, EC 2.4.2.1). Catalysed by purine-nucleoside phosphorylase: deoD.
  IMP <=> Hypoxanthine. IMP + Diphosphate <=> Hypoxanthine + 5-Phospho-alpha-D-ribose 1-diphosphate (R01132, EC 2.4.2.8). Catalysed by hypoxanthine phosphoribosyltransferase: hpt.
  Dimethylallyl diphosphate <=> tRNA containing 6-isopentenyladenosine. Dimethylallyl diphosphate + tRNA adenine <=> Diphosphate + tRNA containing 6-isopentenyladenosine (R01122, EC 2.5.1.75). Catalysed by tRNA dimethylallyltransferase: miaA (MTP37_06530).
  2-Oxobutanoate <=> Propanoyl-CoA. 2-Oxobutanoate + CoA <=> Propanoyl-CoA + Formate (R06987, EC 2.3.1.54). Catalysed by formate C-acetyltransferase: pflB.
  D-Fructose <=> D-Fructose 6-phosphate. ATP + D-Fructose <=> ADP + D-Fructose 6-phosphate (R00760, EC 2.7.1.4). Catalysed by fructokinase: MTP37_03600.
  D-Fructose 1-phosphate <=> Glycerone phosphate. D-Fructose 1-phosphate <=> Glycerone phosphate + D-Glyceraldehyde (R02568, EC 4.1.2.13). Catalysed by fructose-bisphosphate aldolase, class II: fba.
  D-Fructose 1-phosphate <=> D-Fructose 1,6-bisphosphate. ATP + D-Fructose 1-phosphate <=> ADP + D-Fructose 1,6-bisphosphate (R13203, EC 2.7.1.56). Catalysed by 1-phosphofructokinase: pfkB (MTP37_10495).
  alpha-D-Glucose 6-phosphate <=> alpha-D-Glucose. Protein N(pi)-phospho-L-histidine + D-Glucose <=> Protein histidine + alpha-D-Glucose 6-phosphate (R02738, EC 2.7.1.199). Catalysed by sugar PTS system EIIA component: MTP37_02350; glucose PTS system EIICBA or EIICB component: MTP37_02325.
  CDP <=> CMP. ATP + CMP <=> ADP + CDP (R00512, EC 2.7.4.25). Catalysed by CMP/dCMP kinase: cmk (MTP37_02710).
  dUDP <=> dUMP. ATP + dUMP <=> ADP + dUDP (R02098, EC 2.7.4.9). Catalysed by dTMP kinase: MTP37_08000.
  dUTP <=> UTP. UTP + Formate <=> dUTP + CO2 + H2O (R11635, EC 1.1.98.6). Catalysed by ribonucleoside-triphosphate reductase (formate): nrdD.
  CTP <=> dCTP. CTP + Formate <=> dCTP + CO2 + H2O (R11636, EC 1.1.98.6). Catalysed by ribonucleoside-triphosphate reductase (formate): nrdD.
  L-Serine <=> Dehydroalanine. L-Serine <=> Dehydroalanine + H2O (R00590, EC 4.3.1.17). Catalysed by L-serine dehydratase: sdaAA, sdaAB.
  Chitobiose <=> N-Acetyl-D-glucosamine. Chitobiose + H2O <=> 2 N-Acetyl-D-glucosamine (R00022, EC 3.2.1.52). Catalysed by beta-N-acetylhexosaminidase: MTP37_01490.
  Hydroxyproline <=> L-1-Pyrroline-3-hydroxy-5-carboxylate. Hydroxyproline + NAD+ <=> L-1-Pyrroline-3-hydroxy-5-carboxylate + NADH + H+ (R03291, EC 1.5.1.2). Catalysed by pyrroline-5-carboxylate reductase: proC.
  Hydroxyproline <=> L-1-Pyrroline-3-hydroxy-5-carboxylate. Hydroxyproline + NADP+ <=> L-1-Pyrroline-3-hydroxy-5-carboxylate + NADPH + H+ (R03293, EC 1.5.1.2). Catalysed by pyrroline-5-carboxylate reductase: proC.
  UMP <=> Uracil. UMP + Diphosphate <=> Uracil + 5-Phospho-alpha-D-ribose 1-diphosphate (R00966, EC 2.4.2.9). Catalysed by uracil phosphoribosyltransferase: upp (MTP37_02560).
  Thiamin diphosphate <=> Thiamin monophosphate. Thiamin diphosphate + H2O <=> Thiamin monophosphate + Orthophosphate (R00615, EC 3.6.1.-). Catalysed by ribosome biogenesis GTPase / thiamine phosphate phosphatase: rsgA.
  meso-2,6-Diaminoheptanedioate <=> UDP-N-acetylmuramoyl-L-alanyl-gamma-D-glutamyl-meso-2,6-diaminopimelate. ATP + UDP-N-acetylmuramoyl-L-alanyl-D-glutamate + meso-2,6-Diaminoheptanedioate <=> ADP + Orthophosphate + UDP-N-acetylmuramoyl-L-alanyl-gamma-D-glutamyl-meso-2,6-diaminopimelate (R02788, EC 6.3.2.13). Catalysed by UDP-N-acetylmuramoyl-L-alanyl-D-glutamate--2,6-diaminopimelate ligase: MTP37_11340.
  Undecaprenyl-diphospho-N-acetylmuramoyl-L-alanyl-D-glutamyl-meso-2,6-diaminopimeloyl-D-alanyl-D-alanine <=> Undecaprenyl-diphospho-N-acetylmuramoyl-(N-acetylglucosamine)-L-alanyl-D-glutamyl-meso-2,6-diaminopimeloyl-D-alanyl-D-alanine. Undecaprenyl-diphospho-N-acetylmuramoyl-L-alanyl-D-glutamyl-meso-2,6-diaminopimeloyl-D-alanyl-D-alanine + UDP-N-acetyl-alpha-D-glucosamine <=> Undecaprenyl-diphospho-N-acetylmuramoyl-(N-acetylglucosamine)-L-alanyl-D-glutamyl-meso-2,6-diaminopimeloyl-D-alanyl-D-alanine + UDP (R05032, EC 2.4.1.227). Catalysed by UDP-N-acetylglucosamine--N-acetylmuramyl-(pentapeptide) pyrophosphoryl-undecaprenol N-acetylglucosamine transferase: murG (MTP37_11350).
  Sucrose <=> D-Glucose + D-Fructose. Sucrose + H2O <=> D-Fructose + D-Glucose (R00801, EC 3.2.1.20, 3.2.1.26). Catalysed by alpha-glucosidase: MTP37_06360; beta-fructofuranosidase: MTP37_03635.
  Nicotinate D-ribonucleoside <=> Nicotinate. Nicotinate D-ribonucleoside + Orthophosphate <=> Nicotinate + alpha-D-Ribose 1-phosphate + H+ (R02295, EC 2.4.2.1). Catalysed by purine-nucleoside phosphorylase: deoD.
  dGDP <=> dGMP. ATP + dGMP <=> ADP + dGDP (R02090, EC 2.7.4.8). Catalysed by guanylate kinase: gmk.
  dCDP <=> dCMP. ATP + dCMP <=> ADP + dCDP (R01665, EC 2.7.4.25). Catalysed by CMP/dCMP kinase: cmk.
  L-Alanine <=> D-Alanine (R00401, EC 5.1.1.1). Catalysed by alanine racemase: alr (MTP37_12255).
  Indole <=> L-Tryptophan. L-Serine + Indole <=> L-Tryptophan + H2O (R00674, EC 4.2.1.20). Catalysed by tryptophan synthase alpha chain: trpA.
  Pyridoxamine phosphate <=> Pyridoxamine. ATP + Pyridoxamine <=> ADP + Pyridoxamine phosphate (R02493, EC 2.7.1.35). Catalysed by pyridoxine kinase: MTP37_04405.
  Maltose <=> D-Glucose. Maltose + H2O <=> 2 D-Glucose (R00028, EC 3.2.1.20). Catalysed by alpha-glucosidase: MTP37_06360.
  Maltose <=> D-Glucose. Amylose + n D-Glucose <=> n Maltose (R05196, EC 2.4.1.25). Catalysed by 4-alpha-glucanotransferase: malQ.
  N-Acetylneuraminate <=> N-Acetyl-D-mannosamine. N-Acetylneuraminate <=> N-Acetyl-D-mannosamine + Pyruvate (R01811, EC 4.1.3.3). Catalysed by N-acetylneuraminate lyase: MTP37_03000.
  D-Tagatose 6-phosphate <=> D-Tagatose 1,6-bisphosphate. D-Tagatose 6-phosphate + ATP <=> D-Tagatose 1,6-bisphosphate + ADP (R03236, EC 2.7.1.11). Catalysed by 6-phosphofructokinase 1: pfkA.
  D-Tagatose 6-phosphate <=> D-Tagatose 1,6-bisphosphate. CTP + D-Tagatose 6-phosphate <=> CDP + D-Tagatose 1,6-bisphosphate (R03237, EC 2.7.1.11). Catalysed by 6-phosphofructokinase 1: pfkA.
  D-Tagatose 6-phosphate <=> D-Tagatose 1,6-bisphosphate. UTP + D-Tagatose 6-phosphate <=> UDP + D-Tagatose 1,6-bisphosphate (R03238, EC 2.7.1.11). Catalysed by 6-phosphofructokinase 1: pfkA.
  D-Tagatose 6-phosphate <=> D-Tagatose 1,6-bisphosphate. ITP + D-Tagatose 6-phosphate <=> IDP + D-Tagatose 1,6-bisphosphate (R03239, EC 2.7.1.11). Catalysed by 6-phosphofructokinase 1: pfkA.
  Agmatine <=> N-Carbamoylputrescine. Agmatine + H2O <=> N-Carbamoylputrescine + Ammonia (R01416, EC 3.5.3.12). Catalysed by agmatine deiminase: aguA (MTP37_01370).
  N-Carbamoylputrescine <=> Putrescine. N-Carbamoylputrescine + H2O <=> Putrescine + CO2 + Ammonia (R01152, EC 3.5.1.53). Catalysed by N-carbamoylputrescine amidase: aguB (MTP37_01375).
  Lactose <=> alpha-D-Glucose + D-Galactose. Lactose + H2O <=> alpha-D-Glucose + D-Galactose (R01678, EC 3.2.1.23). Catalysed by beta-galactosidase: MTP37_09520.
  Raffinose <=> Sucrose. Raffinose + H2O <=> D-Galactose + Sucrose (R01103, EC 3.2.1.22). Catalysed by alpha-galactosidase: MTP37_09530.
  Raffinose <=> Melibiose. Raffinose + H2O <=> Melibiose + D-Fructose (R02410, EC 3.2.1.26). Catalysed by beta-fructofuranosidase: MTP37_03635.
  Melibiose <=> D-Glucose. Melibiose + H2O <=> D-Galactose + D-Glucose (R01101, EC 3.2.1.22). Catalysed by alpha-galactosidase: MTP37_09530.
  Stachyose <=> D-Gal alpha 1->6D-Gal alpha 1->6D-Glucose. Stachyose + H2O <=> D-Gal alpha 1->6D-Gal alpha 1->6D-Glucose + D-Fructose (R03635, EC 3.2.1.26). Catalysed by beta-fructofuranosidase: MTP37_03635.
  D-Gal alpha 1->6D-Gal alpha 1->6D-Glucose <=> D-Galactose. D-Gal alpha 1->6D-Gal alpha 1->6D-Glucose + H2O <=> D-Galactose + Melibiose (R05549, EC 3.2.1.22). Catalysed by alpha-galactosidase: MTP37_09530.
  Raffinose <=> Stachyose. Stachyose + H2O <=> Raffinose + D-Galactose (R03634, EC 3.2.1.22). Catalysed by alpha-galactosidase: MTP37_09530.
  sn-Glycerol 3-phosphate <=> Glycerol. ATP + Glycerol <=> ADP + sn-Glycerol 3-phosphate (R00847, EC 2.7.1.30). Catalysed by glycerol kinase: glpK (MTP37_03775).
  sn-Glycerol 3-phosphate <=> 1-Acyl-sn-glycerol 3-phosphate. Acyl phosphate + sn-Glycerol 3-phosphate <=> 1-Acyl-sn-glycerol 3-phosphate + Orthophosphate (R12241, EC 2.3.1.275). Catalysed by acyl phosphate:glycerol-3-phosphate acyltransferase: plsY (MTP37_04475).
  N-Acetyl-D-glucosamine 6-phosphate <=> D-Glucosamine 6-phosphate. N-Acetyl-D-glucosamine 6-phosphate + H2O <=> D-Glucosamine 6-phosphate + Acetate (R02059, EC 3.5.1.25). Catalysed by N-acetylglucosamine-6-phosphate deacetylase: nagA (MTP37_01815).
  Ethylene glycol <=> Glycolaldehyde. Ethylene glycol + NAD+ <=> Glycolaldehyde + NADH + H+ (R01781, EC 1.1.1.77). Catalysed by lactaldehyde reductase: fucO (MTP37_10050).
  Lactosylceramide <=> Globotriaosylceramide. H2O + Globotriaosylceramide <=> D-Galactose + Lactosylceramide (R05961, EC 3.2.1.22). Catalysed by alpha-galactosidase: MTP37_09530.
  CDP-diacylglycerol <=> Phosphatidylglycerophosphate. CDP-diacylglycerol + sn-Glycerol 3-phosphate <=> CMP + Phosphatidylglycerophosphate (R01801, EC 2.7.8.5). Catalysed by CDP-diacylglycerol---glycerol-3-phosphate 3-phosphatidyltransferase: pgsA (MTP37_11850).
  Lactosylceramide <=> Glucosylceramide. Lactosylceramide + H2O <=> Glucosylceramide + D-Galactose (R03355, EC 3.2.1.23). Catalysed by beta-galactosidase: MTP37_09520.
  (R,R)-Tartaric acid <=> Oxaloacetate. (R,R)-Tartaric acid <=> Oxaloacetate + H2O (R00339, EC 4.2.1.32). Catalysed by L(+)-tartrate dehydratase alpha subunit: ttdA (MTP37_12720); L(+)-tartrate dehydratase beta subunit: ttdB (MTP37_12725).
  4-Hydroxy-2-oxoglutarate <=> Glyoxylate. 4-Hydroxy-2-oxoglutarate <=> Pyruvate + Glyoxylate (R00470, EC 4.1.3.42). Catalysed by 2-dehydro-3-deoxyphosphogluconate aldolase / (4S)-4-hydroxy-2-oxoglutarate aldolase: eda.
  L-Asparagine <=> L-Aspartate. ATP + L-Aspartate + Ammonia <=> AMP + Diphosphate + L-Asparagine (R00483, EC 6.3.1.1). Catalysed by aspartate--ammonia ligase: asnA (MTP37_01925).
  L-Asparagine <=> L-Aspartate. ATP + L-Aspartate + L-Glutamine + H2O <=> AMP + Diphosphate + L-Asparagine + L-Glutamate (R00578, EC 6.3.5.4). Catalysed by asparagine synthase (glutamine-hydrolysing): asnB (MTP37_10255).
  ITP <=> IMP. ITP + H2O <=> IMP + Diphosphate (R00720, EC 3.6.1.66). Catalysed by XTP/dITP diphosphohydrolase: rdgB.
  O-Acetyl-L-homoserine <=> L-Homoserine. Acetyl-CoA + L-Homoserine <=> CoA + O-Acetyl-L-homoserine (R01776, EC 2.3.1.31). Catalysed by homoserine O-succinyltransferase/O-acetyltransferase: metA.
  Propane-1,2-diol <=> (S)-Lactaldehyde. Propane-1,2-diol + NAD+ <=> (S)-Lactaldehyde + NADH + H+ (R02257, EC 1.1.1.77). Catalysed by lactaldehyde reductase: fucO.
  Nicotinamide-beta-riboside <=> Nicotinamide. Nicotinamide-beta-riboside + Orthophosphate <=> Nicotinamide + alpha-D-Ribose 1-phosphate (R02294, EC 2.4.2.1). Catalysed by purine-nucleoside phosphorylase: deoD.
  Nicotinamide D-ribonucleotide <=> NAD+. ATP + Nicotinamide D-ribonucleotide <=> Diphosphate + NAD+ (R00137, EC 2.7.7.18). Catalysed by nicotinate-nucleotide adenylyltransferase: nadD.
  Deoxyuridine <=> Uracil. Deoxyuridine + Orthophosphate <=> Uracil + 2-Deoxy-D-ribose 1-phosphate (R02484, EC 2.4.2.1). Catalysed by purine-nucleoside phosphorylase: deoD.
  2-Deoxy-D-ribose 5-phosphate <=> D-Glyceraldehyde 3-phosphate. 2-Deoxy-D-ribose 5-phosphate <=> D-Glyceraldehyde 3-phosphate + Acetaldehyde (R01066, EC 4.1.2.4). Catalysed by deoxyribose-phosphate aldolase: deoC (MTP37_02735).
  (3R)-3-Hydroxyacyl-[acyl-carrier protein] <=> trans-2,3-Dehydroacyl-[acyl-carrier protein]. (3R)-3-Hydroxyacyl-[acyl-carrier protein] <=> trans-2,3-Dehydroacyl-[acyl-carrier protein] + H2O (R10208, EC 4.2.1.59). Catalysed by 3-hydroxyacyl-[acyl-carrier-protein] dehydratase: fabZ.
  UDP-N-acetylmuramoyl-L-alanine <=> UDP-N-acetylmuramoyl-L-alanyl-D-glutamate. ATP + UDP-N-acetylmuramoyl-L-alanine + D-Glutamate <=> ADP + Orthophosphate + UDP-N-acetylmuramoyl-L-alanyl-D-glutamate (R02783, EC 6.3.2.9). Catalysed by UDP-N-acetylmuramoylalanine--D-glutamate ligase: murD (MTP37_07470).
  MurAc(oyl-L-Ala-D-gamma-Glu-L-Lys-D-Ala-D-Ala)-diphospho-undecaprenol <=> Undecaprenyl-diphospho-N-acetylmuramoyl-(N-acetylglucosamine)-L-alanyl-gamma-D-glutamyl-L-lysyl-D-alanyl-D-alanine. MurAc(oyl-L-Ala-D-gamma-Glu-L-Lys-D-Ala-D-Ala)-diphospho-undecaprenol + UDP-N-acetyl-alpha-D-glucosamine <=> Undecaprenyl-diphospho-N-acetylmuramoyl-(N-acetylglucosamine)-L-alanyl-gamma-D-glutamyl-L-lysyl-D-alanyl-D-alanine + UDP (R05662, EC 2.4.1.227). Catalysed by UDP-N-acetylglucosamine--N-acetylmuramyl-(pentapeptide) pyrophosphoryl-undecaprenol N-acetylglucosamine transferase: murG.
  XTP <=> Xanthosine 5'-phosphate. XTP + H2O <=> Xanthosine 5'-phosphate + Diphosphate (R02720, EC 3.6.1.66). Catalysed by XTP/dITP diphosphohydrolase: rdgB.
  UDP-N-acetylmuramoyl-L-alanine <=> UDP-N-acetylmuramate. ATP + UDP-N-acetylmuramate + L-Alanine <=> ADP + Orthophosphate + UDP-N-acetylmuramoyl-L-alanine (R03193, EC 6.3.2.8). Catalysed by UDP-N-acetylmuramate--alanine ligase: murC (MTP37_01660).
  2',3'-Cyclic AMP <=> 3'-AMP. 2',3'-Cyclic AMP + H2O <=> 3'-AMP (R03537, EC 3.1.4.16). Catalysed by 2',3'-cyclic-nucleotide 2'-phosphodiesterase / 3'-nucleotidase: MTP37_13040.
  3'-AMP <=> Adenosine. 3'-AMP + H2O <=> Adenosine + Orthophosphate (R01562, EC 3.1.3.6). Catalysed by 2',3'-cyclic-nucleotide 2'-phosphodiesterase / 3'-nucleotidase: MTP37_13040.
  2',3'-Cyclic UMP <=> 3'-UMP. 2',3'-Cyclic UMP + H2O <=> 3'-UMP (R03538, EC 3.1.4.16). Catalysed by 2',3'-cyclic-nucleotide 2'-phosphodiesterase / 3'-nucleotidase: MTP37_13040.
  3'-UMP <=> Uridine. 3'-UMP + H2O <=> Uridine + Orthophosphate (R01877, EC 3.1.3.6). Catalysed by 2',3'-cyclic-nucleotide 2'-phosphodiesterase / 3'-nucleotidase: MTP37_13040.
  Carbamate <=> Carbamoyl phosphate. ATP + Carbamate <=> ADP + Carbamoyl phosphate (R01395, EC 6.3.5.5). Catalysed by carbamoyl-phosphate synthase large subunit: carB.
  D-Allose 6-phosphate <=> D-Allulose 6-phosphate (R09030, EC 5.3.1.6). Catalysed by ribose 5-phosphate isomerase B: rpiB.
  Hydrogen selenide <=> Selenophosphoric acid. ATP + Hydrogen selenide + H2O <=> AMP + Selenophosphoric acid + Orthophosphate (R03595, EC 2.7.9.3). Catalysed by selenide, water dikinase: selD (MTP37_06945).
  Glutaminyl-tRNA <=> L-Glutamine. ATP + L-Glutamine + tRNA(Gln) <=> AMP + Diphosphate + Glutaminyl-tRNA (R03652, EC 6.1.1.18). Catalysed by glutaminyl-tRNA synthetase: MTP37_01995.
  2',3'-Cyclic CMP <=> 3'-CMP. 2',3'-Cyclic CMP + H2O <=> 3'-CMP (R03929, EC 3.1.4.16). Catalysed by 2',3'-cyclic-nucleotide 2'-phosphodiesterase / 3'-nucleotidase: MTP37_13040.
  3'-CMP <=> Cytidine. 3'-CMP + H2O <=> Cytidine + Orthophosphate (R02370, EC 3.1.3.6). Catalysed by 2',3'-cyclic-nucleotide 2'-phosphodiesterase / 3'-nucleotidase: MTP37_13040.
  alpha-D-Galactosyl-(1->4)-beta-D-galactosyl-(1->4)-beta-D-glucosyl-(1<->1)-ceramide <=> Lactosylceramide. alpha-D-Galactosyl-(1->4)-beta-D-galactosyl-(1->4)-beta-D-glucosyl-(1<->1)-ceramide + H2O <=> D-Galactose + Lactosylceramide (R03618, EC 3.2.1.22). Catalysed by alpha-galactosidase: MTP37_09530.
  2-Methylbut-2-enoyl-CoA <=> (S)-2-Methylbutanoyl-CoA. (S)-2-Methylbutanoyl-CoA + Acceptor <=> 2-Methylbut-2-enoyl-CoA + Reduced acceptor (R03172, EC 1.3.8.1). Catalysed by butyryl-CoA dehydrogenase: MTP37_05720.
  L-Selenomethionine <=> Selenomethionyl-tRNA(Met). ATP + L-Selenomethionine + tRNA(Met) <=> AMP + Diphosphate + Selenomethionyl-tRNA(Met) (R04773, EC 6.1.1.10). Catalysed by methionyl-tRNA synthetase: metG (MTP37_10140).
  2',3'-Cyclic GMP <=> Guanosine 3'-phosphate. 2',3'-Cyclic GMP + H2O <=> Guanosine 3'-phosphate (R05135, EC 3.1.4.16). Catalysed by 2',3'-cyclic-nucleotide 2'-phosphodiesterase / 3'-nucleotidase: MTP37_13040.
  Guanosine 3'-phosphate <=> Guanosine. Guanosine 3'-phosphate + H2O <=> Guanosine + Orthophosphate (R02148, EC 3.1.3.6). Catalysed by 2',3'-cyclic-nucleotide 2'-phosphodiesterase / 3'-nucleotidase: MTP37_13040.
  Cobalt-precorrin 3 <=> Cobalt-precorrin 4. Cobalt-precorrin 3 + S-Adenosyl-L-methionine <=> Cobalt-precorrin 4 + S-Adenosyl-L-homocysteine (R05809, EC 2.1.1.131). Catalysed by precorrin-3B C17-methyltransferase / cobalt-factor III methyltransferase: cobJ.
  Acyl-[acyl-carrier protein] <=> Acyl phosphate. Acyl-[acyl-carrier protein] + Orthophosphate <=> Acyl phosphate + Acyl-carrier protein (R12240, EC 2.3.1.274). Catalysed by phosphate acyltransferase: plsX (MTP37_04260).
  Acyl-[acyl-carrier protein] + Malonyl-[acyl-carrier protein] <=> 3-Oxoacyl-[acyl-carrier protein] + CO2 + Acyl-carrier protein (R02768, EC 2.3.1.179). Catalysed by 3-oxoacyl-[acyl-carrier-protein] synthase II: fabF.

Other genes on the map:
  MTP37_10105: F0F1 ATP synthase subunit A [K02108]
  atpE (MTP37_10100): F-type H+-transporting ATPase subunit c [K02110]
  atpE (MTP37_12160): F-type H+-transporting ATPase subunit c [K02110]
  atpA (MTP37_10090): F-type H+/Na+-transporting ATPase subunit alpha [K02111; EC 7.1.2.2, 7.2.2.1]
  atpA (MTP37_12145): F-type H+/Na+-transporting ATPase subunit alpha [K02111; EC 7.1.2.2, 7.2.2.1]
  atpD (MTP37_10080): F-type H+/Na+-transporting ATPase subunit beta [K02112; EC 7.1.2.2, 7.2.2.1]
  atpD (MTP37_12135): F-type H+/Na+-transporting ATPase subunit beta [K02112; EC 7.1.2.2, 7.2.2.1]
  atpH (MTP37_12150): F-type H+-transporting ATPase subunit delta [K02113]
  atpC (MTP37_10075): F-type H+-transporting ATPase subunit epsilon [K02114]
  atpC (MTP37_12130): F-type H+-transporting ATPase subunit epsilon [K02114]
  atpG (MTP37_10085): F-type H+-transporting ATPase subunit gamma [K02115]
  atpG (MTP37_12140): F-type H+-transporting ATPase subunit gamma [K02115]
  nagB (MTP37_12420): glucosamine-6-phosphate deaminase [K02564; EC 3.5.99.6]

Modules complete in this genome:
  Lysine biosynthesis, DAP aminotransferase pathway, aspartate => lysine (M00527)
  Valine/isoleucine biosynthesis, pyruvate => valine / 2-oxobutanoate => isoleucine (M00019)
  Cysteine biosynthesis, serine => cysteine (M00021)
  Histidine biosynthesis, PRPP => histidine (M00026)
  Ornithine biosynthesis, glutamate => ornithine (M00028)
  Glycolysis, core module involving three-carbon compounds (M00002)
  Gluconeogenesis, oxaloacetate => fructose-6P (M00003)
  Glycolysis (Embden-Meyerhof pathway), glucose => pyruvate (M00001)
  Proline biosynthesis, glutamate => proline (M00015)
  Coenzyme A biosynthesis, pantothenate => CoA (M00120)
  Cobalamin biosynthesis, cobyrinate a,c-diamide => cobalamin (M00122)
  UDP-Glc biosynthesis, Glc => UDP-Glc (M00549)
  Galactose degradation, Leloir pathway, galactose => alpha-D-glucose-1P (M00632)
  UDP-Gal biosynthesis, Gal => UDP-Gal (M00554)
  Isoleucine biosynthesis, threonine => 2-oxobutanoate => isoleucine (M00570)
  F-type ATPase, prokaryotes and chloroplasts (M00157)
  Phosphate acetyltransferase-acetate kinase pathway, acetyl-CoA => acetate (M00579)
  Leucine biosynthesis, 2-oxoisovalerate => 2-oxoisocaproate (M00432)
  Fatty acid biosynthesis, elongation (M00083)
  Pyruvate oxidation, pyruvate => acetyl-CoA (M00307)
  Glycogen degradation, glycogen => glucose-6P (M00855)
  dTDP-L-Rha biosynthesis, Glc-1P => dTDP-L-Rha (M00793)
  Glycogen biosynthesis, glucose-1P => glycogen/starch (M00854)
  Thiamine salvage pathway, HMP/HET => TMP (M00899)
  UDP-Galf biosynthesis, UDP-Glc => UDP-Galf (M01004)
